One subsystem of Gut microbiome atlas model msp_0538, a genome-scale metabolic model of Phascolarctobacterium succinatutens (metagenomic species pangenome msp_0538): 8 reactions.
The model file names no subsystems; reactions are grouped by the subsystem or pathway that their identifiers have in BiGG, VMH, KEGG or MetaCyc, so a group may be only a fragment of its pathway.

1. 2-Hydroxybutyrate:NAD+ oxidoreductase, EC 1.1.1.27
   NADH + H+ + 2-Oxobutyrate => NAD + 2-Hydroxybutyrate  (cytosol)

2. 2-Hydroxybutane-1,2,3-tricarboxylate hydro-lyase, EC 4.2.1.79
   2-Methylcitrate <=> H2O + cis-2-Methylaconitate  (cytosol)

3. Acetyl-CoA:formate C-acetyltransferase, EC 2.3.1.54
   CoA + 2-Oxobutyrate => Formate + Propionyl-CoA  (cytosol)

4. acetyl-CoA:phosphate acetyltransferase, EC 2.3.1.8
   Phosphate + H+ + Propionyl-CoA <=> CoA + Propionyl phosphate  (cytosol)

5. ATP:acetate phosphotransferase, EC 2.7.2.1, 2.7.2.15
   ADP + Propionyl phosphate => ATP + H+ + Propionate  (cytosol)

6. Acetyl-CoA:propanoate CoA-transferase, EC 2.8.3.1
   Propionate + Lactoyl-CoA <=> Propionyl-CoA + L-Lactate  (cytosol)

7. Propanoyl-CoA:(acceptor) 2,3-oxidoreductase, EC 1.3.99.3
   Propionyl-CoA + Electron-transferring flavoprotein <=> Acrylyl-CoA + Reduced electron-transferring flavoprotein  (cytosol)

8. 2-oxobutanoate:ferredoxin 2-oxidoreductase (CoA-propanoylating), EC 1.2.7.1, 1.2.7.2
   CoA + 2-Oxobutyrate + 2 Oxidizedferredoxin <=> CO2 + 2 H+ + Propionyl-CoA + 2 Reducedferredoxin  (cytosol)

Subsystem: Propanoate metabolism